Starch and sucrose metabolism in Eisenbergiella massiliensis
Subsystem of 1720294.6 (emmamglass/ProbioticsAndWomensHealth), a genome-scale metabolic model of Eisenbergiella massiliensis. It holds 19 reactions and 71 genes.
The model file names no subsystems; reactions are grouped by the subsystem or pathway that their identifiers have in BiGG, VMH, KEGG or MetaCyc, so a group may be only a fragment of its pathway.
The model names genes by KEGG entries, such as kpj:N559_3834. These are probably homologs, not this organism's own genes.

- H2O + Sucrose ⇌ FRUCTOSE + ALPHA-D-GLUCOSE in the cytosol. R06088 (EC 3.2.1.20, 3.2.1.26, 3.2.1.48), encoded by kpj:N559_3834 or bfb:VU15_05805 or cale:FDN13_04235 or met:M446_3432 or byl:A4V09_22405 or tto:Thethe_00436 or agi:FSB73_08380 or hor:Hore_03670 or crn:CAR_c19540 or bgx:ESN35_02420 or gsr:GS3922_12440 or mbas:ALGA_4111 or mict:FIU95_14215 or fpa:FPR_07280 or cbei:LF65_04366 or bpro:PMF13cell1_02494 or gwc:GWCH70_0704 or hat:RC74_11305 or bsa:Bacsa_1590 or cew:EKH84_03130.
- Maltose + H2O ⇌ 2 ALPHA-D-GLUCOSE in the cytosol. maltose glucohydrolase (EC 3.2.1.20), encoded by bfb:VU15_05805 or agi:FSB73_08380 or hor:Hore_03670 or gsr:GS3922_12440 or mbas:ALGA_4111 or fpa:FPR_07280 or bpro:PMF13cell1_02494 or gwc:GWCH70_0704 or bsa:Bacsa_1590.
- Brachiose + H2O ⇌ beta-D-Glucose + ALPHA-D-GLUCOSE in the cytosol. Isomaltose 6-alpha-D-glucanohydrolase (EC 3.2.1.10), encoded by csh:Closa_0872 or rho:RHOM_01235 or cbe:Cbei_0735 or hsd:SD1D_0676.
- CELB + H2O ⇌ 2 beta-D-Glucose in the cytosol. Cellobiose Glucohydrolase (EC 3.2.1.21), encoded by bpro:PMF13cell1_03439 or anr:Ana3638_22670 or byl:A4V09_02100 or syi:SB49_03225 or pfla:Pflav_048140 or now:GBF35_11770 or cbe:Cbei_3765 or byl:A4V09_22630 or bpro:PMF13cell1_02541 or rch:RUM_10120 or paee:R70331_11695 or mfol:DXT68_14260 or rix:RO1_07100 or rto:RTO_24470 or paeh:H70357_08165 or noa:BKM31_32915 or rix:RO1_24560 or cbe:Cbei_3868 or bpro:PMF13cell1_01365 or tco:Theco_1034 or psei:GCE65_08370 or dtn:DTL3_1324 or rix:RO1_07090.
- Glucose-1-phosphate + beta-D-Glucose → beta-Cellobiose + Phosphate in the cytosol. Cellobiose:Phosphate Alpha-D-Glucosyltransferase (EC 2.4.1.20), encoded by bpb:bpr_I2447.
- ATP + FRUCTOSE ⇌ ADP + H+ + 6-O-phosphonato-beta-D-fructofuranose in the cytosol. Hexokinase (EC 2.7.1.1, 2.7.1.4), encoded by rob:CK5_23610.
- D-Glucoside + H2O ⇌ ROH + D-Glucose in the cytosol. D-Glucoside glucohydrolase (EC 3.2.1.21), encoded by bpro:PMF13cell1_03439 or anr:Ana3638_22670 or byl:A4V09_02100 or syi:SB49_03225 or pfla:Pflav_048140 or now:GBF35_11770 or cbe:Cbei_3765 or byl:A4V09_22630 or bpro:PMF13cell1_02541 or rch:RUM_10120 or paee:R70331_11695 or mfol:DXT68_14260 or rix:RO1_07100 or rto:RTO_24470 or paeh:H70357_08165 or noa:BKM31_32915 or rix:RO1_24560 or cbe:Cbei_3868 or bpro:PMF13cell1_01365 or tco:Theco_1034 or psei:GCE65_08370 or dtn:DTL3_1324 or rix:RO1_07090.
- TRHL + H2O ⇌ 2 D-Glucose in the cytosol. Alpha,Alpha-Trehalase (Vacuolar) (EC 3.2.1.28), encoded by gka:GK1678.
- Phosphate + Sucrose ⇌ D-Fructose + Glucose-1-phosphate in the cytosol. Sucrose:Phosphate Alpha-D-Glucosyltransferase (EC 2.4.1.7), encoded by rix:RO1_31240.
- 6-Phosphosucrose + H2O ⇌ D-glucose-6-phosphate + D-Fructose in the cytosol. Beta-Fructofuranosidase (EC 3.2.1.26), encoded by kpj:N559_3834 or cale:FDN13_04235 or met:M446_3432 or byl:A4V09_22405 or tto:Thethe_00436 or crn:CAR_c19540 or bgx:ESN35_02420 or mict:FIU95_14215 or cbei:LF65_04366 or hat:RC74_11305 or cew:EKH84_03130.
- ATP + Glucose-1-phosphate → ADPglucose + PPi in the cytosol. Adenosine Diphosphate Glucose Pyrophosphorylase (EC 2.7.7.27), encoded by bprs:CK3_33850 or spon:HME9304_00711 or bpb:bpr_I0290 or cbol:CGC65_18665 or bhan:CGC63_14225.
- Amylose + Glucose-1-phosphate ⇌ Phosphate + Starch in the cytosol. 1,4-alpha-D-Glucan:orthophosphate alpha-D-glucosyltransferase (EC 2.4.1.1), encoded by let:O77CONTIG1_04657 or ccb:Clocel_0516 or bpro:PMF13cell1_01432 or bhu:bhn_I0657 or rgn:RGna_08530.
- H+ + UDPglucuronate → UDP-xylose + CO2 in the cytosol. Udp-Glucuronate Decarboxylase (EC 4.1.1.35), encoded by pow:IJ21_09320.
- beta-D-Glucose 1-phosphate ⇌ beta-D-Glucose 6-phosphate in the cytosol. beta-D-Glucose 1-phosphate 1,6-phosphomutase (EC 5.4.2.6), encoded by cbe:Cbei_1772 or sig:N596_08195 or aarg:Aargi30884_05980.
- UDPglucuronate ⇌ UDPgalacturonate in the cytosol. UDP glucuronic epimerase (EC 5.1.3.6), encoded by mhw:ACT01_07720.
- Sucrose + Protein N-pros-phosphohistidine ⇌ 6-Phosphosucrose + Protein histidine in the cytosol. R06212 (EC 2.7.1.69), encoded by lbw:C3V36_13855 or bprl:CL2_16080 or anr:Ana3638_23135.
- TRHL + Protein N-pros-phosphohistidine ⇌ Trehalose 6-phosphate + Protein histidine in the cytosol. rxn11965 (EC 2.7.1.69), encoded by bhu:bhn_I0147.
- Maltose + Protein N-pros-phosphohistidine ⇌ maltose-6-phosphate + Protein histidine in the cytosol. Protein-N(pai)-phosphohistidine:sugar N(pai)-phosphotransferase (EC 2.7.1.69), encoded by bhu:bhn_I0147.
- Maltose ⇌ TRHL in the cytosol. Maltose alpha-D-glucosylmutase (EC 5.4.99.16), encoded by ccb:Clocel_4279.

Genes: gka:GK1678, kpj:N559_3834, cale:FDN13_04235, met:M446_3432, byl:A4V09_22405, tto:Thethe_00436, crn:CAR_c19540, bgx:ESN35_02420, mict:FIU95_14215, cbei:LF65_04366, hat:RC74_11305, cew:EKH84_03130, bfb:VU15_05805, agi:FSB73_08380, hor:Hore_03670, gsr:GS3922_12440, mbas:ALGA_4111, fpa:FPR_07280, bpro:PMF13cell1_02494, gwc:GWCH70_0704, bsa:Bacsa_1590, bpro:PMF13cell1_03439, anr:Ana3638_22670, byl:A4V09_02100, syi:SB49_03225, pfla:Pflav_048140, now:GBF35_11770, cbe:Cbei_3765, byl:A4V09_22630, bpro:PMF13cell1_02541, rch:RUM_10120, paee:R70331_11695, mfol:DXT68_14260, rix:RO1_07100, rto:RTO_24470, paeh:H70357_08165, noa:BKM31_32915, rix:RO1_24560, cbe:Cbei_3868, bpro:PMF13cell1_01365, tco:Theco_1034, psei:GCE65_08370, dtn:DTL3_1324, rix:RO1_07090, csh:Closa_0872, rho:RHOM_01235, cbe:Cbei_0735, hsd:SD1D_0676, bprs:CK3_33850, spon:HME9304_00711, bpb:bpr_I0290, cbol:CGC65_18665, bhan:CGC63_14225, rob:CK5_23610, let:O77CONTIG1_04657, ccb:Clocel_0516, bpro:PMF13cell1_01432, bhu:bhn_I0657, rgn:RGna_08530, rix:RO1_31240, pow:IJ21_09320, cbe:Cbei_1772, sig:N596_08195, aarg:Aargi30884_05980, bpb:bpr_I2447, mhw:ACT01_07720, lbw:C3V36_13855, bprl:CL2_16080, anr:Ana3638_23135, ccb:Clocel_4279, bhu:bhn_I0147